One subsystem of KBase model GCF_000014505.1, a genome-scale metabolic model of Pediococcus pentosaceus ATCC 25745: 7 reactions and 5 genes.
The model file names no subsystems; reactions are grouped by the subsystem or pathway that their identifiers have in BiGG, VMH, KEGG or MetaCyc, so a group may be only a fragment of its pathway.

reaction | equation | compartment | EC | gene rule | PMID
Nicotinamide amidohydrolase | H2O + Nicotinamide → NH3 + Niacin | cytosol | 3.5.1.19, 3.5.1.4 | PEPE_RS06025 | -
Nicotinate D-ribonucleotide:diphosphate phosphoribosyltransferase | PPi + Nicotinate ribonucleotide ⇌ PRPP + Niacin | cytosol | 2.4.2.11 | PEPE_RS07400 | -
Nicotinate-nucleotide:pyrophosphate phosphoribosyltransferase (carboxylating) | H+ + PRPP + Quinolinate → CO2 + PPi + Nicotinate ribonucleotide | cytosol | 2.4.2.19 | - | -
ATP:nicotinamide-nucleotide adenylyltransferase | ATP + Nicotinate ribonucleotide ⇌ PPi + Deamido-NAD | cytosol | 2.7.7.1, 2.7.7.18 | PEPE_RS03460 | -
deamido-NAD+:ammonia ligase (AMP-forming) | ATP + NH3 + Deamido-NAD → NAD + PPi + AMP + 2 H+ | cytosol | 6.3.1.5, 6.3.5.1 | nadE | -
ATP:NAD+ 2'-phosphotransferase | ATP + NAD ⇌ NADP + ADP + H+ | cytosol | 2.7.1.23 | PEPE_RS05810 | -
glycerone phosphate:iminosuccinate alkyltransferase (cyclizing) | Glycerone-phosphate + Iminoaspartate → 2 H2O + Phosphate + Quinolinate | cytosol | 2.5.1.72 | - | -

Subsystem: Nicotinate and nicotinamide metabolism